Pathway: Streptomycin biosynthesis - Mycoplasmopsis fermentans JER
KEGG pathway mfr00521
Organism: Mycoplasmopsis fermentans JER (Prokaryotes > Bacteria > Mycoplasmatota > Mycoplasmopsis)
Derived from the reference map by orthology, which does not show that the pathway is active here.
Class: Metabolism > Biosynthesis of other secondary metabolites

## Reactions
D-Glucose 1-phosphate <=> D-Glucose 6-phosphate (R08639, EC 5.4.2.2). Catalysed by phosphoglucomutase: MFE_06080.
D-Glucose => D-Glucose 6-phosphate. ATP + D-Glucose <=> ADP + D-Glucose 6-phosphate (R00299, EC 2.7.1.2). Catalysed by glucokinase: MFE_08210.
